Nicotinate and nicotinamide metabolism in Prevotella bivia DNF00320
Subsystem of Prevotella_bivia_DNF00320_RAST_fbamodel_SEED_model (opencobra/COBRA.papers), a genome-scale metabolic model of Prevotella bivia DNF00320. It holds 14 reactions and 15 genes.
The model file names no subsystems; reactions are grouped by the subsystem or pathway that their identifiers have in BiGG, VMH, KEGG or MetaCyc, so a group may be only a fragment of its pathway.

1. ATP:NAD+ 2'-phosphotransferase (rxn00077_c0), EC 2.7.1.23
   ATP + NAD ⇌ NADP + ADP + H+  (cytosol_0)
   Genes: Prevotella_bivia_DNF00320.RAST.CDS.16

2. NAD+ phosphohydrolase (rxn00076_c0), EC 3.6.1.22, 3.6.1.9
   H2O + NAD → AMP + 2 H+ + Nicotinamide ribonucleotide  (cytosol_0)
   Genes: Prevotella_bivia_DNF00320.RAST.CDS.1940

3. Nicotinamide ribonucleotide phosphohydrolase (rxn01670_c0), EC 3.1.3.5
   H2O + Nicotinamide ribonucleotide → Phosphate + N-Ribosylnicotinamide  (cytosol_0)
   Genes: (Prevotella_bivia_DNF00320.RAST.CDS.612 or Prevotella_bivia_DNF00320.RAST.CDS.611 or Prevotella_bivia_DNF00320.RAST.CDS.1939) or Prevotella_bivia_DNF00320.RAST.CDS.638

4. N-Ribosylnicotinamide:orthophosphate ribosyltransferase (rxn01646_c0), EC 2.4.2.1
   Phosphate + N-Ribosylnicotinamide ⇌ H+ + Nicotinamide + Ribose 1-phosphate  (cytosol_0)
   Genes: Prevotella_bivia_DNF00320.RAST.CDS.330 or Prevotella_bivia_DNF00320.RAST.CDS.1913

5. Nicotinamide amidohydrolase (rxn00938_c0), EC 3.5.1.19, 3.5.1.4
   H2O + Nicotinamide → NH3 + Niacin  (cytosol_0)
   Genes: Prevotella_bivia_DNF00320.RAST.CDS.1467

6. Nicotinate D-ribonucleoside:orthophosphate ribosyltransferase (rxn01647_c0), EC 2.4.2.1
   Phosphate + Nicotinate D-ribonucleoside ⇌ H+ + Niacin + Ribose 1-phosphate  (cytosol_0)
   Genes: Prevotella_bivia_DNF00320.RAST.CDS.330 or Prevotella_bivia_DNF00320.RAST.CDS.1913

7. Nicotinate D ribonucleotide diphosphate phosphoribosyltransferase (rxn01265_c0), EC 2.4.2.11
   PPi + Nicotinate ribonucleotide ⇌ PRPP + Niacin  (cytosol_0)
   Genes: Prevotella_bivia_DNF00320.RAST.CDS.676

8. Nicotinate nucleotide pyrophosphate phosphoribosyltransferase carboxylating (rxn02402_c0), EC 2.4.2.19
   H+ + PRPP + Quinolinate → CO2 + PPi + Nicotinate ribonucleotide  (cytosol_0)
   Genes: Prevotella_bivia_DNF00320.RAST.CDS.1462

9. Nicotinate D-ribonucleotide phosphohydrolase (rxn02400_c0), EC 3.1.3.5
   H2O + Nicotinate ribonucleotide → Phosphate + Nicotinate D-ribonucleoside  (cytosol_0)
   Genes: (Prevotella_bivia_DNF00320.RAST.CDS.611 or Prevotella_bivia_DNF00320.RAST.CDS.1939 or Prevotella_bivia_DNF00320.RAST.CDS.612) or Prevotella_bivia_DNF00320.RAST.CDS.638

10. ATP:nicotinamide-nucleotide adenylyltransferase (rxn02155_c0), EC 2.7.7.1, 2.7.7.18
   ATP + Nicotinate ribonucleotide ⇌ PPi + Deamido-NAD  (cytosol_0)
   Genes: Prevotella_bivia_DNF00320.RAST.CDS.261

11. Deamido-NAD+:L-glutamine amido-ligase (AMP-forming) (rxn00190_c0), EC 6.3.5.1
   H2O + ATP + L-Glutamine + Deamido-NAD → NAD + PPi + AMP + L-Glutamate + 2 H+  (cytosol_0)
   Genes: Prevotella_bivia_DNF00320.RAST.CDS.1273

12. deamido NAD plus ammonia ligase AMP forming (rxn00138_c0), EC 6.3.1.5, 6.3.5.1
   ATP + NH3 + Deamido-NAD → NAD + PPi + AMP + 2 H+  (cytosol_0)
   Genes: Prevotella_bivia_DNF00320.RAST.CDS.1273

13. L aspartate oxygen oxidoreductase (rxn00338_c0), EC 1.4.3.16
   O2 + L-Aspartate → H2O2 + H+ + Iminoaspartate  (cytosol_0)
   Genes: Prevotella_bivia_DNF00320.RAST.CDS.1460

14. glycerone phosphate iminosuccinate alkyltransferase cyclizing (rxn02988_c0), EC 2.5.1.72
   Glycerone-phosphate + Iminoaspartate → 2 H2O + Phosphate + Quinolinate  (cytosol_0)
   Genes: Prevotella_bivia_DNF00320.RAST.CDS.1461